One subsystem of reduced_model_CF_WT_P2_Bio143 (LewisLabUCSD/iCHO3K), a genome-scale metabolic model of an organism or community that the file does not name: 82 reactions and 122 genes.

reaction | equation | compartment | EC | gene rule | PMID
glycerol kinase | atp c10h12n5o13p3 + glycerol → H+ + adp c10h12n5o10p2 + glycerol 3-phosphate | mitochondrion | 2.7.1.30 | Gk5 | -
CDP-Diacylglycerol-Glycerol-3-Phosphate 3-Phosphatidyltransferase | glycerol 3-phosphate + cytidine-5'-diphosphate-diacylglycerol → H+ + cmp c9h12n3o8p + phosphatidyl glycerol phosphate | mitochondrion | - | Pgs1 | -
glycerol-3-phosphate acyltransferase | glycerol 3-phosphate + rtotalcoa → CoA + lysophosphatidic acid | mitochondrion | - | Gpam or Gpat2 | -
1-acylglycerol-3-phosphate O-acyltransferase 1 | rtotal2coa + lysophosphatidic acid → CoA + phosphatidate(2-) | mitochondrion | - | Agpat5 or Gpat2 or Agpat4 or Abhd5 or Mboat2 or Gpat3 or Agpat2 or Agpat1 or Agpat5 or Agpat3 or Lclat1 | -
phosphatidate cytidylyltransferase | H+ + ctp c9h12n3o14p3 + phosphatidate(2-) → diphosphate + cytidine-5'-diphosphate-diacylglycerol | mitochondrion | - | Cds1 or Cds2 | -
Formate Dehydrogenase | 2 H+ + 2 NADPH + palmitoyl-coa (n-c16:0coa) → CoA + 2 NADP+ + hexadecanol | peroxisome | - | LOC100758702 or Far1 | -
1-Acyl-Glycerone-3-Phosphate:Long-Chain-Alcohol O-3-Phospho-2-Oxopropanyltransferase | Dihydroxyacetone phosphate acyl ester + hexadecanol → hexadecanoate (n-c16:0) + o-alkylglycerone phosphate(2-) | peroxisome | - | Agps | -
ATP:Glycerone Phosphotransferase | atp c10h12n5o13p3 + dihydroxyacetone → H+ + adp c10h12n5o10p2 + dihydroxyacetone phosphate | extracellular space | - | Tkfc | -
phosphatidylethanolamine N-methyltransferase | 3 s-adenosyl-l-methionine + phosphatidylethanolamine → 3 H+ + 3 s-adenosyl-l-homocysteine + phosphatidylcholine | endoplasmic reticulum | - | Pemt | -
choline phosphatase | h2o + phosphatidylcholine → H+ + choline c5h14no + phosphatidate(2-) | endoplasmic reticulum | - | Pld1 or Pld2 or Pld3 or Pld4 | -
Phospholipase A2, extracellular | h2o + phosphatidylcholine → H+ + lysophosphatidylcholine + r total 2 position | extracellular space | - | Pla2g5 or Pla2g12a or Pla2g2f or Pla2g2d or Pla2g10 or Pla2g2e or Pla2g4e or Pla2g2a or Pla2g3 or Pla2g4b | -
Phosphatidylserine decarboxylase | H+ + phosphatidylserine → co2 + phosphatidylethanolamine | mitochondrion | - | Pisd | -
phosphatidylethanolamine N-methyltransferase | 3 s-adenosyl-l-methionine + phosphatidylethanolamine → 3 H+ + 3 s-adenosyl-l-homocysteine + phosphatidylcholine | mitochondrion | - | Pemt | -
Alcohol Dehydrogenase (NADP+) | NADPH + Dihydroxyacetone phosphate acyl ester → H+ + NADP+ + lysophosphatidic acid | cytosol | - | Akr1a1 | -
Acylglycerol kinase | atp c10h12n5o13p3 + Diacylglycerol → H+ + adp c10h12n5o10p2 + phosphatidate(2-) | mitochondrion | - | Agk | -
Beta-Galactosidase, Lysosomal | h2o + ganglioside gm1 → d-galactose + n-acetyl-beta-d-galactosaminyl-(1->4)-[alpha-n-acetylneuraminosyl-(2->3)]-beta-d-galactosyl-beta-d-glucosyl-(1<->1)-ceramide anion | lysosome | - | (Ctsa and Glb1 and Galns and Neu1 and Psap) or (Ctsa and Glb1 and Galns and Neu1 and Gm2a) or (Ctsa and Glb1 and Psap) or (Ctsa and Glb1 and Gm2a) | -
Hexosaminidase A, Lysosomal | h2o + n-acetyl-beta-d-galactosaminyl-(1->4)-[alpha-n-acetylneuraminosyl-(2->3)]-beta-d-galactosyl-beta-d-glucosyl-(1<->1)-ceramide anion → n-acetyl-d-galactosamine + alpha-n-acetylneuraminosyl-(2->3)-beta-d-galactosyl-(1->4)-beta-d-glucosylceramide(1-); gm3 | lysosome | - | Hexa and (LOC100756951 or LOC100756663 or LOC100766960) and Gm2a | -
Beta-Galactosidase, Lysosomal | h2o + gibberellin a1(1-) → d-galactose + gibberellin a2 | lysosome | - | (Ctsa and Glb1 and Galns and Neu1 and Psap) or (Ctsa and Glb1 and Galns and Neu1 and Gm2a) or (Ctsa and Glb1 and Psap) or (Ctsa and Glb1 and Gm2a) | -
Hexosaminidase A;Lysosomal Or Hexosaminidase B;Lysosomal | h2o + gibberellin a2 → n-acetyl-d-galactosamine + galactosyl glucosyl ceramide | lysosome | - | Hexa and (LOC100756951 or LOC100756663 or LOC100766960) and Gm2a | -
Diacylglycerol phosphate kinase | atp c10h12n5o13p3 + Diacylglycerol → H+ + adp c10h12n5o10p2 + phosphatidate(2-) | cytosol | - | Agk | -
phosphatidate cytidylyltransferase | H+ + phosphatidate(2-) + ctp c9h12n3o14p3 → diphosphate + cytidine-5'-diphosphate-diacylglycerol | cytosol | - | Cds1 or Cds2 | -
phosphatidyl-CMP: glycerophosphate phosphatidyltransferase | glycerol 3-phosphate + cytidine-5'-diphosphate-diacylglycerol → H+ + cmp c9h12n3o8p + phosphatidyl glycerol phosphate | cytosol | - | Pgs1 | -
alkyl acylglycerol phosphoethanolamine transferase | H+ + 1-alkyl 2-acylglycerol + cdpethanolamine c11h19n4o11p2 ⇌ h2o + cmp c9h12n3o8p + 1-alkyl 2-acylglycerol 3-phosphoethanolamine | cytosol | - | Cept1 | -
phosphatidylinositol synthase (Homo sapiens) | cytidine-5'-diphosphate-diacylglycerol + myo-inositol ⇌ H+ + 1-phosphatidyl-1d-myo-inositol(1-) + cmp c9h12n3o8p | cytosol | - | Cdipt | -
cardiolipin synthase (cho) | cytidine-5'-diphosphate-diacylglycerol + phosphatidylglycerol(1-) ⇌ H+ + cardiolipin + cmp c9h12n3o8p | cytosol | - | LOC113833799 | -
phosphatidylinositol 4-kinase | atp c10h12n5o13p3 + 1-phosphatidyl-1d-myo-inositol(1-) → H+ + adp c10h12n5o10p2 + 1-phosphatidyl-1d-myo-inositol 4-phosphate(3-) | cytosol | - | Pi4kb or Pi4k2a or Pi4ka | -
phosphatidylinositol 4-phosphate 5-kinase | atp c10h12n5o13p3 + 1-phosphatidyl-1d-myo-inositol 4-phosphate(3-) → H+ + adp c10h12n5o10p2 + phosphatidylinositol 4,5-bisphosphate | cytosol | - | LOC100750926 or Pip5k1a or Pip5k1c | -
phospholipase A2 (phosphatidylinositol) | h2o + 1-phosphatidyl-1d-myo-inositol(1-) → H+ + r total 2 position + lysophosphatidylinositol | cytosol | - | Pla2g4a or Pla2g4c or Pla2g4d or Pla2g4e or Pla2g4f or Pla2g6 or Pnpla1 or Pla2g4b | -
alkyl glycerol phosphate acyltransferase | H+ + r total 2 position + o-alkylglycerone phosphate(2-) → h2o + 1-alkyl 2-acylglycerol 3-phosphate | cytosol | - | Agpat1 | -
alkyl glycerol phosphate hydrolase | h2o + 1-alkyl 2-acylglycerol 3-phosphate → phosphate + 1-alkyl 2-acylglycerol | cytosol | - | - | -
CDPethanolamine:1-Alkyl-2-Acylglycerol Ethanolaminephosphotransferase | 1-alkyl 2-acylglycerol + cdpethanolamine c11h19n4o11p2 → cmp c9h12n3o8p + 1-alkyl 2-acylglycerol 3-phosphoethanolamine | cytosol | - | Cept1 or Selenoi | -
alkyl acylglycerol phosphocholine transferase | cdpcholine c14h25n4o11p2 + 1-alkyl 2-acylglycerol → H+ + h2o + 1-alkyl 2-acylglycerol 3-phosphocholine + cmp c9h12n3o8p | cytosol | - | Cept1 | -
Phospholipase A2 - Alkyl Acyl Pchol | h2o + 1-alkyl 2-acylglycerol 3-phosphocholine → H+ + 1-alkyl 2-lysoglycerol 3-phosphocholine + r total 2 position | cytosol | - | Pla2g4a or Pla2g4c or Pla2g4d or Pla2g4e or Pla2g4f or Pla2g6 or Pnpla1 or LOC100768312 or Pla2g4b or Pla2g6 | -
Acyl Coenzyme A:1-Alkyl-Sn-Glycero-3-Phosphocholine O-Acyltransferase | rtotalcoa c + 1-alkyl 2-lysoglycerol 3-phosphocholine → CoA + 1-alkyl 2-acylglycerol 3-phosphocholine | cytosol | - | Lpcat2 or Lpcat3 or LOC103161085 or Lpcat4 | -
alkyl glycerol phosphocholine acetyl transferase | acetyl-coa + 1-alkyl 2-lysoglycerol 3-phosphocholine → CoA + 1-alkyl 2-acteylglycerol 3-phosphocholine | cytosol | - | LOC100768815 or Lpcat2 or LOC103161085 or Lpcat3 or Lpcat4 or Lpgat1 | -
Platelet-activating factor acetylhydrolase | h2o + 1-alkyl 2-acteylglycerol 3-phosphocholine → H+ + acetate + 1-alkyl 2-lysoglycerol 3-phosphocholine | cytosol | - | Pafah2 or (LOC100774126 and Pafah1b3) or Pafah1b1 or LOC100774126 or Pafah1b3 | -
Lysophosphatidylinositol acyltransferase | rtotalcoa c + lysophosphatidylinositol → CoA + 1-phosphatidyl-1d-myo-inositol(1-) | cytosol | - | Mboat7 | -
Phosphatidylglycerol phosphate phosphatase (cho) | h2o + phosphatidyl glycerol phosphate → phosphate + phosphatidylglycerol(1-) | cytosol | - | Ptpmt1 | -
phospholipase A2 (phosphatidylglycerol) | h2o + phosphatidylglycerol(1-) → H+ + r total 2 position + 1 acyl phosphoglycerol | cytosol | - | Pla2g2d or Pla2g10 or Pla2g2e or Pla2g2a | -
Lysophosphatidylglycerol acyltransferase | rtotalcoa c + 1 acyl phosphoglycerol → CoA + phosphatidylglycerol(1-) | cytosol | - | Mboat1 or Lpgat1 | -
Alpha-Galactosidase, Lysosomal | h2o + trihexosyl ceramide → d-galactose + galactosyl glucosyl ceramide | lysosome | - | Gla and Psap | -
1- (Sn-Glycero-3-Phospho)-1D-Myo-Inositol Glycerophosphohydrolase | h2o + sn-glycero-3-phospho-1-inositol → H+ + glycerol 3-phosphate + myo-inositol | cytosol | - | Gde1 | -
Glycerol-3-Phosphate Dehydrogenase (NAD) | NAD+ + glycerol 3-phosphate ⇌ H+ + NADH + dihydroxyacetone phosphate | cytosol | 1.1.1.8, 1.1.1.94 | Gpd1 or Gpd1l | -
alkaline phosphatase | h2o + dihydroxyacetone phosphate → phosphate + glycerone, dihydroxyacetone | cytosol | 3.1.3, 3.1.3.1, 3.1.3.2 | LOC100751774 or Alpl or LOC100751196 or LOC113833527 or LOC100750903 | -
dihydroxyacetone kinase | atp c10h12n5o13p3 + glycerone, dihydroxyacetone → H+ + adp c10h12n5o10p2 + dihydroxyacetone phosphate | cytosol | 2.7.1.29 | Tkfc | -
glycerol-3-phosphate acyltransferase | glycerol 3-phosphate + rtotalcoa c → CoA + lysophosphatidic acid | cytosol | - | Gpam or Gpat3 or Gpat4 or Gpat2 | -
Sn-Glycero-3-Phospho-1-Inositol Inositolphosphohydrolase | h2o + sn-glycero-3-phospho-1-inositol ⇌ H+ + glycerol + 1d-myo-inositol 1-phosphate(2-) | cytosol | - | Gdpd2 | -
glycerol kinase | atp c10h12n5o13p3 + glycerol → H+ + adp c10h12n5o10p2 + glycerol 3-phosphate | cytosol | 2.7.1.30 | Gk or Gk2 or Gk | -
Ceramide phosphate Phosphatase | h2o + ceramide 1-phosphate(2-) → phosphate + n-acylsphingosine | cytosol | - | Plpp3 or Plpp1 or Plpp2 or Plpp5 or Plpp7 | -
alkyl glycerol phosphate reductase | H+ + NADPH + 1-alkyldihydroxyacetone phosphate → NADP+ + o-alkylglycerone phosphate(2-) | cytosol | - | - | -
choline phosphate cytididyltransferase | H+ + ctp c9h12n3o14p3 + choline phosphate c5h13no4p → diphosphate + cdpcholine c14h25n4o11p2 | cytosol | 2.7.7.15 | Pcyt1a or Pcyt1b | -
choline phosphotransferase | Diacylglycerol + cdpcholine c14h25n4o11p2 → H+ + phosphatidylcholine + cmp c9h12n3o8p | cytosol | - | Cept1 or Chpt1 | -
Phosphatidylcholine:Sterol O-Acyltransferase | chsterol c + phosphatidylcholine → cholesterol ester + lysophosphatidylcholine | cytosol | - | Lcat | -
lysophospholipase | h2o + lysophosphatidylcholine → H+ + rtotal c + sn-glycero-3-phosphocholine | cytosol | - | Pla2g4a or Lypla1 or LOC100759021 | -
Glycerophosphodiester phosphodiesterase (Glycerophosphocholine) | h2o + sn-glycero-3-phosphocholine → H+ + glycerol 3-phosphate + choline c5h14no | cytosol | 3.1.4.2, 3.1.4.46 | Gpcpd1 | -
Phosphatidylserine synthase 1 cho | l-serine + phosphatidylcholine ⇌ phosphatidylserine + choline c5h14no | cytosol | - | Ptdss1 | -
Phosphatidylserine synthase 2 cho | l-serine + phosphatidylethanolamine ⇌ phosphatidylserine + ethanolamine | cytosol | - | LOC100763873 or Ptdss2 or Ptdss1 | -
Ethanolamine kinase | atp c10h12n5o13p3 + ethanolamine → H+ + adp c10h12n5o10p2 + ethanolamine phosphate c2h7no4p | cytosol | 2.7.1.82 | Etnk2 or Etnk1 or (Chkb and Chka) | -
phosphoethanolamine cytidyltransferase | H+ + ctp c9h12n3o14p3 + ethanolamine phosphate c2h7no4p → diphosphate + cdpethanolamine c11h19n4o11p2 | cytosol | 2.7.7.14 | Pcyt2 | -
ethanolamine phosphotransferase | Diacylglycerol + cdpethanolamine c11h19n4o11p2 → H+ + phosphatidylethanolamine + cmp c9h12n3o8p | cytosol | 2.7.8.1 | Cept1 or Selenoi | -
GapFill-R02056 | s-adenosyl-l-methionine + phosphatidylethanolamine ⇌ s-adenosyl-l-homocysteine + phosphatidyl-n-methylethanolamine | cytosol | - | Pemt | -
RE0066 | s-adenosyl-l-methionine + phosphatidyl-n-methylethanolamine → 2 H+ + s-adenosyl-l-homocysteine + phosphatidyl-n-dimethylethanolamine | cytosol | 2.1.1.103, 2.1.1.16, 2.1.1.71 | - | -
S-Adenosyl-L-Methionine:Phosphatidyl-N-Dimethylethanolamine N-Methyltransferase | s-adenosyl-l-methionine + phosphatidyl-n-dimethylethanolamine → s-adenosyl-l-homocysteine + phosphatidylcholine | cytosol | 2.1.1.16, 2.1.1.71 | Pemt | -
Phospholipase A2, cytosolic | h2o + phosphatidylcholine → H+ + lysophosphatidylcholine + r total 2 position | cytosol | - | Pla2g6 or Pla2g3 or Pla2g4a or Pla2g12a or Pla2g5 or Pla2g2f or Pla2g4b or Pla2g4e or Pla2g4c or Pla2g4f or LOC100768312 or Pla2g2a or Pla2g2e or Pla2g4d | -
Lysophosphatidylcholine acyltransferase | rtotalcoa c + lysophosphatidylcholine → CoA + phosphatidylcholine | cytosol | - | LOC100768815 or Lpcat2 or LOC103161085 or Lpcat3 or Lpcat4 | -
Phospholipase D | h2o + phosphatidylethanolamine → H+ + phosphatidate(2-) + ethanolamine | cytosol | - | Pld1 or Pld3 or Pld2 or Pld4 | -
S-Adenosyl-L-Methionine:Phosphatidylethanolamine N-Methyltransferase | s-adenosyl-l-methionine + phosphatidylethanolamine → 2 H+ + s-adenosyl-l-homocysteine + pe-nme-ld-pool | cytosol | - | Pemt | -
S-Adenosyl-L-Methionine:Phosphatidyl-N-Methylethanolamine N-Methyltransferase | s-adenosyl-l-methionine + pe-nme-ld-pool → H+ + s-adenosyl-l-homocysteine + phosphatidyl-n-dimethylethanolamine | cytosol | - | Pemt | -
phospholipase A2 (phosphatidylethanolamine) | h2o + phosphatidylethanolamine → H+ + lysophosphatidylethanolamine + r total 2 position | cytosol | - | Pla2g4d or Pla2g4f or Pla2g4b or Pla2g3 or Pla2g2f or LOC100761323 or Pla2g5 or Pla2g10 or Pla2g2d or Pla2g2e or Pla2g2a | -
Lysophospholipase | h2o + lysophosphatidylethanolamine → H+ + r total 2 position + sn-glycerol-3-pe | cytosol | - | Lypla2 or Pnpla6 or Pla2g15 or Pla2g4a or Pnpla7 or Pnpla8 or Plb1 or Aspg or Clcf1 | -
Sn-Glycero-3-Phosphoethanolamine Glycerophosphohydrolase | h2o + sn-glycerol-3-pe → H+ + glycerol 3-phosphate + ethanolamine | cytosol | - | Gpcpd1 | -
Lysophosphatidylethanolamine acyltransferase | lysophosphatidylethanolamine + rtotalcoa c → CoA + phosphatidylethanolamine | cytosol | - | Lpcat2 or Lpcat3 or LOC103161085 or Lpcat4 | -
BiGGRxn49 | H+ + phosphatidylserine ⇌ co2 + phosphatidylethanolamine | cytosol | - | Pisd | -
Sphinganine 1-phosphate aldolase | ethanolamine phosphate c2h7no4p + hexadecanal c16h32o → sphinganine 1 phosphate c18h39no5p | cytosol | - | Sgpl1 | -
RE3301 | h2o + phosphatidylserine → H+ + l-serine + phosphatidate(2-) | cytosol | - | Pld2 | -
phospholipase A2 (phosphatidylserine) | h2o + phosphatidylserine → H+ + r total 2 position + lysophosphatidylserine | cytosol | - | Ddhd1 or Pla1a | -
Lysophosphatidylserine acyltransferase | rtotalcoa c + lysophosphatidylserine → CoA + phosphatidylserine | cytosol | - | Lpcat3 or Lpcat4 or Mboat1 | -
Glycerophosphocholine Phosphodiesterase | h2o + sn-glycero-3-phosphocholine → H+ + choline c5h14no + glycerol 2-phosphate | cytosol | - | Gpcpd1 | -
Hydroxy alkyl chain synthasis | 2 H+ + 2 NADPH + rtotalcoa ⇌ CoA + 2 NADP+ + hydroxy alkyl chain | peroxisome | - | - | -
alkylglycerone phosphate synthase | Dihydroxyacetone phosphate acyl ester + hydroxy alkyl chain → H+ + 1-alkyldihydroxyacetone phosphate + rtotal | peroxisome | - | Agps | -
dilysocardiolipin acyltransferase | H+ + rtotalcoa c + 2,2'-dilysocardiolipin → CoA + monolysocardiolipin | cytosol | - | Lclat1 | -
phospholipase A2 (monolysocardiolipin) | h2o + monolysocardiolipin → 2 H+ + r total 2 position + 2,2'-dilysocardiolipin | cytosol | - | Pla2g4a or Pla2g4c or Pla2g4d or Pla2g4e or Pla2g4f or Pla2g6 or Pnpla1 or Pla2g4b | -

Subsystem: GLYCEROPHOSPHOLIPID METABOLISM